Pathway: Butanoate metabolism - Burkholderia thailandensis H0587
KEGG pathway btz00650
Organism: Burkholderia thailandensis H0587 (Prokaryotes > Bacteria > Betaproteobacteria > Burkholderia)
Projected from a reference pathway through KEGG orthologs, so not all of it need apply to this organism.
Class: Metabolism > Carbohydrate metabolism

Ketone body biosynthesis, acetyl-CoA => acetoacetate/3-hydroxybutyrate/acetone (module M00088, partly present)
(1) Acetyl-CoA <=> Acetoacetyl-CoA. 2 Acetyl-CoA <=> CoA + Acetoacetyl-CoA (R00238, EC 2.3.1.9). Catalysed by acetyl-CoA C-acetyltransferase: BTL_14, BTL_1931, BTL_1936, BTL_307.
(2) Acetoacetyl-CoA + Acetyl-CoA => (S)-3-Hydroxy-3-methylglutaryl-CoA. Reaction R01978. No gene is listed for this step.
(3) (S)-3-Hydroxy-3-methylglutaryl-CoA => Acetoacetate + Acetyl-CoA. (S)-3-Hydroxy-3-methylglutaryl-CoA <=> Acetyl-CoA + Acetoacetate (R01360, EC 4.1.3.4). Catalysed by hydroxymethylglutaryl-CoA lyase: BTL_59.
(4) Acetoacetate <=> (R)-3-Hydroxybutanoate. (R)-3-Hydroxybutanoate + NAD+ <=> Acetoacetate + NADH + H+ (R01361, EC 1.1.1.30). Catalysed by 3-hydroxybutyrate dehydrogenase: BTL_4787, BTL_5141.
(5) From the product of step 3: Acetoacetate => Acetone. Acetoacetate <=> Acetone + CO2 (R01366, EC 4.1.1.4). Catalysed by acetoacetate decarboxylase: BTL_5142.

GABA (gamma-Aminobutyrate) shunt (module M00027, partly present)
(1) L-Glutamate => 4-Aminobutanoate. Reaction R00261. No gene is listed for this step.
(2) 4-Aminobutanoate <=> Succinate semialdehyde. 4-Aminobutanoate + 2-Oxoglutarate <=> Succinate semialdehyde + L-Glutamate (R01648, EC 2.6.1.19). Catalysed by 4-aminobutyrate aminotransferase: gabT (BTL_4872).
(3) Succinate semialdehyde => Succinate. Succinate semialdehyde + NAD+ + H2O <=> Succinate + NADH + H+ (R00713, EC 1.2.1.16). Catalysed by succinate-semialdehyde dehydrogenase / glutarate-semialdehyde dehydrogenase: gabD (BTL_4873). Alternatively: Succinate semialdehyde + NADP+ + H2O <=> Succinate + NADPH + H+ (R00714, EC 1.2.1.16, 1.2.1.79). Catalysed by succinate-semialdehyde dehydrogenase / glutarate-semialdehyde dehydrogenase: gabD.

Further reactions
* Acetoacetate <=> Acetoacetyl-CoA. Succinyl-CoA + Acetoacetate <=> Succinate + Acetoacetyl-CoA (R00410, EC 2.8.3.5). Catalysed by 3-oxoacid CoA-transferase subunit A: BTL_2277; 3-oxoacid CoA-transferase subunit B: BTL_2276.
* Propan-2-ol <=> Acetone. Propan-2-ol + NAD+ <=> Acetone + NADH + H+ (R10703, EC 1.1.1.-). Catalysed by alcohol dehydrogenase: BTL_4326.
* Succinate <=> Fumarate. Quinone + Succinate <=> Hydroquinone + Fumarate (R02164, EC 1.3.5.1). Catalysed by succinate dehydrogenase flavoprotein subunit: sdhA (BTL_3454); succinate dehydrogenase iron-sulfur subunit: BTL_3455, BTL_5477; succinate dehydrogenase cytochrome b subunit: sdhC (BTL_3452); succinate dehydrogenase membrane anchor subunit: sdhD (BTL_3453).
* (R)-Malate <=> Pyruvate. (R)-Malate + NAD+ <=> Pyruvate + CO2 + NADH + H+ (R00215, EC 1.1.1.83). Catalysed by tartrate dehydrogenase/decarboxylase / D-malate dehydrogenase: BTL_5135.
* Pyruvate => (S)-2-Acetolactate. (S)-2-Acetolactate + CO2 <=> 2 Pyruvate (R00226, EC 2.2.1.6). Catalysed by acetolactate synthase I/II/III large subunit: ilvB (BTL_2593), BTL_4262, BTL_436, BTL_4757, BTL_5606; acetolactate synthase I/III small subunit: ilvN (BTL_2592).
* Butanal => Butanoyl-CoA. Butanal + CoA + NAD+ <=> Butanoyl-CoA + NADH + H+ (R01172, EC 1.2.1.10). Catalysed by acetaldehyde dehydrogenase: BTL_5689.
* Crotonoyl-CoA => Butanoyl-CoA. Butanoyl-CoA + NAD+ <=> Crotonoyl-CoA + NADH + H+ (R01171, EC 1.3.1.44). Catalysed by enoyl-[acyl-carrier protein] reductase / trans-2-enoyl-CoA reductase (NAD+): BTL_2341.
* Crotonoyl-CoA <=> (S)-3-Hydroxybutanoyl-CoA. (S)-3-Hydroxybutanoyl-CoA <=> Crotonoyl-CoA + H2O (R03026, EC 4.2.1.17). Catalysed by enoyl-CoA hydratase: BTL_769; 3-hydroxyacyl-CoA dehydrogenase / enoyl-CoA hydratase / 3-hydroxybutyryl-CoA epimerase: BTL_306.
* (S)-3-Hydroxybutanoyl-CoA <=> Acetoacetyl-CoA. (S)-3-Hydroxybutanoyl-CoA + NAD+ <=> Acetoacetyl-CoA + NADH + H+ (R01975, EC 1.1.1.35). Catalysed by 3-hydroxyacyl-CoA dehydrogenase / enoyl-CoA hydratase / 3-hydroxybutyryl-CoA epimerase: BTL_306; 3-hydroxyacyl-CoA dehydrogenase: BTL_1820, BTL_3134, BTL_3333.
* (S)-3-Hydroxybutanoyl-CoA <=> Acetoacetyl-CoA. (S)-3-Hydroxybutanoyl-CoA + NADP+ <=> Acetoacetyl-CoA + NADPH + H+ (R01976, EC 1.1.1.157). Catalysed by 3-hydroxybutyryl-CoA dehydrogenase: BTL_5455.
* (S)-3-Hydroxybutanoyl-CoA <=> (R)-3-Hydroxybutanoyl-CoA (R03276, EC 5.1.2.3). Catalysed by 3-hydroxyacyl-CoA dehydrogenase / enoyl-CoA hydratase / 3-hydroxybutyryl-CoA epimerase: BTL_306.
* (R)-3-Hydroxybutanoyl-CoA <=> Acetoacetyl-CoA. (R)-3-Hydroxybutanoyl-CoA + NADP+ <=> Acetoacetyl-CoA + NADPH + H+ (R01977, EC 1.1.1.36). Catalysed by acetoacetyl-CoA reductase: phbB-1 (BTL_1932), phbB-1 (BTL_5572).
* (R)-3-Hydroxybutanoyl-CoA <=> Poly-beta-hydroxybutyrate. n (R)-3-Hydroxybutanoyl-CoA <=> Poly-beta-hydroxybutyrate + n CoA (R04254, EC 2.3.1.304). Catalysed by poly[(R)-3-hydroxyalkanoate] polymerase subunit PhaC: phbC (BTL_1930), BTL_5531.
* Poly-beta-hydroxybutyrate <=> (R)-3-((R)-3-Hydroxybutanoyloxy)butanoate. Poly-beta-hydroxybutyrate + H2O <=> Poly[(R)-3-hydroxybutanoate]x + (R)-3-((R)-3-Hydroxybutanoyloxy)butanoate (R05118, EC 3.1.1.75). Catalysed by poly(3-hydroxybutyrate) depolymerase: BTL_2382, phaZ (BTL_2667).
* (R)-3-((R)-3-Hydroxybutanoyloxy)butanoate <=> (R)-3-Hydroxybutanoate. (R)-3-((R)-3-Hydroxybutanoyloxy)butanoate + H2O <=> 2 (R)-3-Hydroxybutanoate (R00048, EC 3.1.1.22). Catalysed by hydroxybutyrate-dimer hydrolase: phaZ2 (BTL_1113).
* 4-Hydroxybutanoic acid <=> Succinate semialdehyde. 4-Hydroxybutanoic acid + NAD+ <=> Succinate semialdehyde + NADH + H+ (R01644, EC 1.1.1.61). Catalysed by 4-hydroxybutyrate dehydrogenase: BTL_2324.
* Succinyl-CoA <=> Succinate. Succinyl-CoA + Acetate <=> Acetyl-CoA + Succinate (R10343, EC 2.8.3.18). Catalysed by succinyl-CoA:acetate CoA-transferase: BTL_4671.
